Histidine metabolism in an organism or community that the file does not name
Subsystem of lane122s000541_shovill (franciscozorrilla/soil_auxo), a genome-scale metabolic model of an organism or community that the file does not name. It holds 11 reactions and 12 genes.
The model file names no subsystems; reactions are grouped by the subsystem or pathway that their identifiers have in BiGG, VMH, KEGG or MetaCyc, so a group may be only a fragment of its pathway.

reaction | equation | compartment | EC | gene rule | PMID
Histidinol-phosphatase | H2O + L-Histidinol phosphate -> L-Histidinol + Phosphate | cytosol | 3.1.3.15 | contig00003_351 | -
Histidinol dehydrogenase | H2O + L-Histidinol + 2 Nicotinamide adenine dinucleotide -> 3 H+ + L-Histidine + 2 Nicotinamide adenine dinucleotide - reduced | cytosol | 1.1.1.23 | contig00003_358 | -
Histidase r | L-Histidine -> Ammonium + Urocanate | cytosol | 4.3.1.3 | contig00005_196 | -
Urocanase | H2O + Urocanate -> 4-Imidazolone-5-propanoate | cytosol | 4.2.1.49 | contig00005_195 | -
Phosphoribosylpyrophosphate synthetase | ATP + Alpha-D-Ribose 5-phosphate <-> AMP + H+ + 5-Phospho-alpha-D-ribose 1-diphosphate | cytosol | 2.7.6.1 | contig00026_23 | -
ATP phosphoribosyltransferase | ATP + 5-Phospho-alpha-D-ribose 1-diphosphate -> Diphosphate + 1-(5-Phosphoribosyl)-ATP | cytosol | 2.4.2.17 | contig00003_359 | -
Phosphoribosyl-ATP pyrophosphatase | H2O + 1-(5-Phosphoribosyl)-ATP -> H+ + Diphosphate + 1-(5-Phosphoribosyl)-AMP | cytosol | 3.6.1.31 | contig00003_352 or contig00003_353 | -
Phosphoribosyl-AMP cyclohydrolase | H2O + 1-(5-Phosphoribosyl)-AMP -> 1-(5-Phosphoribosyl)-5-[(5-phosphoribosylamino)methylideneamino]imidazole-4-carboxamide | cytosol | 3.5.4.19 | contig00003_353 | -
1-(5-phosphoribosyl)-5-[(5-phosphoribosylamino)methylideneamino)imidazole-4-carboxamide isomerase | 1-(5-Phosphoribosyl)-5-[(5-phosphoribosylamino)methylideneamino]imidazole-4-carboxamide <-> 5-[(5-phospho-1-deoxyribulos-1-ylamino)methylideneamino]-1-(5-phosphoribosyl)imidazole-4-carboxamide | cytosol | 5.3.1.16 | contig00003_355 | -
Imidazole-glycerol-3-phosphate synthase | L-Glutamine + 5-[(5-phospho-1-deoxyribulos-1-ylamino)methylideneamino]-1-(5-phosphoribosyl)imidazole-4-carboxamide -> 5-Amino-1-(5-Phospho-D-ribosyl)imidazole-4-carboxamide + D-erythro-1-(Imidazol-4-yl)glycerol 3-phosphate + L-Glutamate + H+ | cytosol | 2.4.2.-, 4.1.3.- | contig00003_354 or (contig00003_354 and contig00003_356) | -
Imidazoleglycerol-phosphate dehydratase | D-erythro-1-(Imidazol-4-yl)glycerol 3-phosphate -> H2O + 3-(Imidazol-4-yl)-2-oxopropyl phosphate | cytosol | 4.2.1.19 | contig00003_357 | -